# Phosphotransferase system (PTS) - Sagittula sp. P11
KEGG pathway sagu02060
Organism: Sagittula sp. P11 (Prokaryotes > Bacteria > Alphaproteobacteria > Sagittula)
The steps and any description are KEGG's general ones. This genome's genes are matched to them by orthology.
Class: Environmental Information Processing > Membrane transport

Interactions and regulation (reference wiring, genes placed by orthology):
* CDO87_08260 [ptsH] activates CDO87_08265 [manXa] by phosphorylation.
* CDO87_08265 [manXa] is linked to D-Mannose 6-phosphate (relation type not given).
* D-Mannose is linked to CDO87_08265 [manXa] (relation type not given).
* Nitrogen is linked to CDO87_11245 [ptsN] (relation type not given).

Genes:
* CDO87_08260: HPr family phosphocarrier protein [K02784]
* CDO87_08265: PTS fructose transporter subunit IIA [K02793; EC 2.7.1.191]
* ptsP (CDO87_16135): phosphoenolpyruvate--protein phosphotransferase [K08484; EC 2.7.3.9]
* CDO87_11245: PTS lactose transporter subunit IIC [K02806; EC 2.7.1.-]
